L-tyrosine degradation IV (to 4-methylphenol) in an organism or community that the file does not name
Subsystem of akk_GCF_018847135.1 (Zhangjyfree/fast-mic-manuscript), a genome-scale metabolic model of an organism or community that the file does not name. It holds 12 reactions and 3 genes.

reaction | equation | compartment | EC | gene rule | PMID
rxn11208_c0: methionine aminotransferase | L-Tyrosine + 4-methylthio 2-oxobutyrate <=> L-Methionine + p-hydroxyphenylpyruvate | cytosol | 2.6.1.1, 2.6.1.57, 2.6.1.5, 2.6.1.27 | NZ_CP072025_1_1762 or NZ_CP072025_1_2032 or NZ_CP072025_1_2533 | -
rxn05108_c0: 2-keto-4-methylthiobutyrate transamination | L-Glutamate + 4-methylthio 2-oxobutyrate <=> L-Methionine + 2-Oxoglutarate | cytosol | 2.6.1.1, 2.6.1.57, 2.6.1.27 | NZ_CP072025_1_1762 or NZ_CP072025_1_2032 or NZ_CP072025_1_2533 | -
rxn00260_c0: L-Aspartate:2-oxoglutarate aminotransferase | 2-Oxoglutarate + L-Aspartate <=> Oxaloacetate + L-Glutamate | cytosol | 2.6.1.1, 2.6.1.57, 2.6.1.27 | NZ_CP072025_1_1762 or NZ_CP072025_1_2032 or NZ_CP072025_1_2533 | -
rxn00483_c0: L-Tryptophan:2-oxoglutarate aminotransferase | 2-Oxoglutarate + L-Tryptophan <=> L-Glutamate + Indolepyruvate | cytosol | 2.6.1.1, 2.6.1.57, 2.6.1.27 | NZ_CP072025_1_1762 or NZ_CP072025_1_2032 or NZ_CP072025_1_2533 | -
rxn00493_c0: L-Phenylalanine:2-oxoglutarate aminotransferase | 2-Oxoglutarate + L-Phenylalanine <=> L-Glutamate + Phenylpyruvate | cytosol | 2.6.1.1, 2.6.1.57, 2.6.1.27 | NZ_CP072025_1_1762 or NZ_CP072025_1_2032 or NZ_CP072025_1_2533 | -
rxn00527_c0: L-Tyrosine:2-oxoglutarate aminotransferase | 2-Oxoglutarate + L-Tyrosine <=> L-Glutamate + p-hydroxyphenylpyruvate | cytosol | 2.6.1.1, 2.6.1.57, 2.6.1.27 | NZ_CP072025_1_1762 or NZ_CP072025_1_2032 or NZ_CP072025_1_2533 | -
rxn00647_c0: L-Cysteine:2-oxoglutarate aminotransferase | 2-Oxoglutarate + L-Cysteine <=> L-Glutamate + Mercaptopyruvate | cytosol | 2.6.1.1, 2.6.1.57, 2.6.1.27 | NZ_CP072025_1_1762 or NZ_CP072025_1_2032 or NZ_CP072025_1_2533 | -
rxn01757_c0: L-Cysteate:2-oxoglutarate aminotransferase | 2-Oxoglutarate + L-Cysteate <=> L-Glutamate + 3-Sulfopyruvate | cytosol | 2.6.1.1, 2.6.1.57, 2.6.1.27 | NZ_CP072025_1_1762 or NZ_CP072025_1_2032 or NZ_CP072025_1_2533 | -
rxn01906_c0: 3-Sulfino-L-alanine:2-oxoglutarate aminotransferase | 2-Oxoglutarate + 3-Sulfinoalanine <=> L-Glutamate + 3-Sulfinopyruvate | cytosol | 2.6.1.1, 2.6.1.57, 2.6.1.27 | NZ_CP072025_1_1762 or NZ_CP072025_1_2032 or NZ_CP072025_1_2533 | -
rxn01947_c0: 5-Hydroxy-L-tryptophan:2-oxoglutarate aminotransferase | 2-Oxoglutarate + 5-Hydroxy-L-tryptophan <=> L-Glutamate + 5-Hydroxyindolepyruvate | cytosol | 2.6.1.1, 2.6.1.57, 2.6.1.27 | NZ_CP072025_1_1762 or NZ_CP072025_1_2032 or NZ_CP072025_1_2533 | -
rxn15507_c0: L-erythro-4-Hydroxyglutamate:2-oxoglutarate aminotransferase | 2-Oxoglutarate + (2S,4R)-2-amino-4-hydroxypentanedioate <=> L-Glutamate + (2R)-2-hydroxy-4-oxopentanedioate | cytosol | 2.6.1.1, 2.6.1.57, 2.6.1.27 | NZ_CP072025_1_1762 or NZ_CP072025_1_2032 or NZ_CP072025_1_2533 | -
rxn01270_c0: L-arogenate:2-oxoglutarate aminotransferase | Oxaloacetate + Pretyrosine <=> L-Aspartate + Prephenate | cytosol | 2.6.1.1, 2.6.1.57, 2.6.1.27 | NZ_CP072025_1_1762 or NZ_CP072025_1_2032 or NZ_CP072025_1_2533 | -

Genes: NZ_CP072025_1_1762, NZ_CP072025_1_2032, NZ_CP072025_1_2533